Pathway: 2-Oxocarboxylic acid metabolism - Candidatus Arthromitus sp. SFB-mouse-Yit
KEGG pathway asm01210
Organism: Candidatus Arthromitus sp. SFB-mouse-Yit (Prokaryotes > Bacteria > Clostridia > Neoarthromitus)
The steps and any description are KEGG's general ones. This genome's genes are matched to them by orthology.
Class: Pathway map

[Reactions]
- 3-Methyl-2-oxobutanoic acid <=> L-Valine. L-Valine + 2-Oxoglutarate <=> 3-Methyl-2-oxobutanoic acid + L-Glutamate (R01214, EC 2.6.1.42). Catalysed by branched-chain amino acid aminotransferase: ilvE1 (MOUSESFB_0510), ilvE1 (MOUSESFB_0526).
- (S)-3-Methyl-2-oxopentanoic acid <=> L-Isoleucine. L-Isoleucine + 2-Oxoglutarate <=> (S)-3-Methyl-2-oxopentanoic acid + L-Glutamate (R02199, EC 2.6.1.42). Catalysed by branched-chain amino acid aminotransferase: ilvE1.
- L-Aspartate => 4-Phospho-L-aspartate. ATP + L-Aspartate <=> ADP + 4-Phospho-L-aspartate (R00480, EC 2.7.2.4). Catalysed by aspartate kinase: lysC (MOUSESFB_0141), MOUSESFB_0699.
- 4-Phospho-L-aspartate => L-Aspartate 4-semialdehyde. L-Aspartate 4-semialdehyde + Orthophosphate + NADP+ <=> 4-Phospho-L-aspartate + NADPH + H+ (R02291, EC 1.2.1.11). Catalysed by aspartate-semialdehyde dehydrogenase: asd (MOUSESFB_0457).
- Links 2-Oxoglutarate + L-Phenylalanine and L-Glutamate + Phenylpyruvate. L-Phenylalanine + 2-Oxoglutarate <=> Phenylpyruvate + L-Glutamate (R00694, EC 2.6.1.1). Catalysed by aspartate aminotransferase: aspB (MOUSESFB_0721).
- Links 2-Oxoglutarate + L-Tyrosine and L-Glutamate + 3-(4-Hydroxyphenyl)pyruvate. L-Tyrosine + 2-Oxoglutarate <=> 3-(4-Hydroxyphenyl)pyruvate + L-Glutamate (R00734, EC 2.6.1.1). Catalysed by aspartate aminotransferase: aspB.
- 2-Oxoglutarate => Succinyl-CoA. 2 Reduced ferredoxin + Succinyl-CoA + CO2 + 2 H+ <=> 2 Oxidized ferredoxin + 2-Oxoglutarate + CoA (R01197, EC 1.2.7.11, 1.2.7.3). Catalysed by 2-oxoglutarate/2-oxoacid ferredoxin oxidoreductase subunit alpha: MOUSESFB_1260; 2-oxoglutarate/2-oxoacid ferredoxin oxidoreductase subunit beta: MOUSESFB_1259; 2-oxoglutarate ferredoxin oxidoreductase subunit delta: MOUSESFB_1261; 2-oxoglutarate ferredoxin oxidoreductase subunit gamma: porG (MOUSESFB_1258).
- Pyruvate => Acetyl-CoA. 2 Reduced ferredoxin + Acetyl-CoA + CO2 + 2 H+ <=> 2 Oxidized ferredoxin + Pyruvate + CoA (R01196, EC 1.2.7.1, 1.2.7.11). Catalysed by 2-oxoglutarate/2-oxoacid ferredoxin oxidoreductase subunit alpha: MOUSESFB_1260; 2-oxoglutarate/2-oxoacid ferredoxin oxidoreductase subunit beta: MOUSESFB_1259; pyruvate-ferredoxin/flavodoxin oxidoreductase: nifJ (MOUSESFB_0521).
- Pyruvate => Acetyl-CoA. Pyruvate + CoA + Oxidized flavodoxin <=> Acetyl-CoA + CO2 + Reduced flavodoxin (R10866, EC 1.2.8.1). Catalysed by pyruvate-ferredoxin/flavodoxin oxidoreductase: nifJ.
- 2-Oxobutanoate <=> (S)-2-Aminobutanoate. (S)-2-Aminobutanoate + 2-Oxoglutarate <=> 2-Oxobutanoate + L-Glutamate (R10991, EC 2.6.1.42). Catalysed by branched-chain amino acid aminotransferase: ilvE1.
- Oxaloacetate <=> L-Aspartate. L-Aspartate + 2-Oxoglutarate <=> Oxaloacetate + L-Glutamate (R00355, EC 2.6.1.1). Catalysed by aspartate aminotransferase: aspB.
- 4-Methyl-2-oxopentanoate <=> L-Leucine. L-Leucine + 2-Oxoglutarate <=> 4-Methyl-2-oxopentanoate + L-Glutamate (R01090, EC 2.6.1.42). Catalysed by branched-chain amino acid aminotransferase: ilvE1.
- Links 2-Oxo-5-methylthiopentanoic acid and Homomethionine. 2-Oxo-5-methylthiopentanoic acid + L-Amino acid <=> Homomethionine + 2-Oxo acid (R08622, EC 2.6.1.-). Catalysed by branched-chain amino acid aminotransferase: ilvE1.
- Links 2-Oxo-6-methylthiohexanoic acid and Dihomomethionine. 2-Oxo-6-methylthiohexanoic acid + L-Amino acid <=> Dihomomethionine + 2-Oxo acid (R08626, EC 2.6.1.-). Catalysed by branched-chain amino acid aminotransferase: ilvE1.

[Modules complete in this genome]
- Pyruvate oxidation, pyruvate => acetyl-CoA (M00307)
